KBase model GCF_000020205.1: Phenylalanine metabolism
Organism: Ralstonia pickettii 12J
5 reactions and 13 genes.
The model file names no subsystems; reactions are grouped by the subsystem or pathway that their identifiers have in BiGG, VMH, KEGG or MetaCyc, so a group may be only a fragment of its pathway.

1. L-Phenylalanine,tetrahydrobiopterin:oxygen oxidoreductase (4-hydroxylating) (rxn01315_c0), EC 1.14.16.1
   O2 + L-Phenylalanine + Tetrahydrobiopterin => H2O + L-Tyrosine + Dihydrobiopterin  (cytosol)
   Genes: RPIC_RS17595
   KEGG R01795

2. (S)-3-hydroxyacyl-CoA:NAD+ oxidoreductase (rxn04750_c0), EC 1.1.1.157, 1.1.1.35
   NAD + 4 H+ + (3S)-3-Hydroxyadipyl-CoA <=> NADH + 3-Oxoadipyl-CoA  (cytosol)
   Genes: RPIC_RS24345 and RPIC_RS01710 and RPIC_RS07165 and RPIC_RS10655
   KEGG R06941

3. 4-hydroxy-2-oxopentanoate pyruvate-lyase (acetaldehyde-forming) (rxn00540_c0), EC 4.1.3.39
   Pyruvate + Acetaldehyde <=> 4-Hydroxy-2-oxovalerate  (cytosol)
   Genes: RPIC_RS22805
   KEGG R00750

4. L-Phenylalanine:2-oxoglutarate aminotransferase (rxn00493_c0), EC 2.6.1.1, 2.6.1.5, 2.6.1.57
   2-Oxoglutarate + L-Phenylalanine <=> L-Glutamate + Phenylpyruvate  (cytosol)
   Genes: (RPIC_RS15935 and RPIC_RS16685 and RPIC_RS03795) or RPIC_RS04300
   KEGG R00694

5. Phenylpyruvate:oxygen oxidoreductase (hydroxylating,decarboxylating) (rxn00999_c0), EC 1.13.11.27
   O2 + Phenylpyruvate => CO2 + 2-Hydroxyphenylacetate  (cytosol)
   Genes: RPIC_RS16775 and RPIC_RS21295 and RPIC_RS21320
   KEGG R01372